One subsystem of GCA_003315195.1 (dienerlab/2026_strain_course), a genome-scale metabolic model of an organism or community that the file does not name: 8 reactions and 6 genes.

1. 4-Coumarate:CoA ligase (AMP-forming), EC 6.2.1.12
   ATP + CoA + 4-Coumarate → PPi + H+ + AMP + 4-Coumaroyl-CoA  (cytosol)
   Genes: QNRV01000001_1_107

2. Caffeate:CoA ligase (AMP-forming), EC 6.2.1.12
   ATP + CoA + Caffeate → PPi + H+ + AMP + Caffeoyl-CoA  (cytosol)
   Genes: QNRV01000001_1_107

3. Ferulate:CoA ligase (AMP-forming), EC 6.2.1.34
   ATP + CoA + Ferulate → PPi + H+ + AMP + Feruloyl-CoA  (cytosol)
   Genes: QNRV01000001_1_107 or QNRV01000015_1_13 or QNRV01000045_1_9

4. Sinapate:CoA ligase (AMP-forming), EC 6.2.1.12
   ATP + CoA + Sinapate → PPi + H+ + AMP + Sinapoyl-CoA  (cytosol)
   Genes: QNRV01000001_1_107

5. trans-Cinnamate:CoA ligase (AMP-forming), EC 6.2.1.12
   ATP + CoA + (E)-Cinnamate → PPi + H+ + AMP + Cinnamoyl-CoA  (cytosol)
   Genes: QNRV01000001_1_107

6. vanillin:NAD oxidoreductase, EC 1.2.1.67
   H2O + NAD + Vanillin → 2 H+ + NADH + Vanillate  (cytosol)
   Genes: QNRV01000001_1_62 or QNRV01000014_1_13 or QNRV01000023_1_28

7. 4-coumarate:CoA ligase (AMP-forming), EC 6.2.1.12
   ATP + CoA + 5-Hydroxyferulate → PPi + AMP + 5-Hydroxyferuloyl-CoA  (cytosol)
   Genes: QNRV01000001_1_107

8. Vanillin: NAD oxidoreductase (34dhbald), EC 1.2.1.67
   H2O + NAD + Protocatechualdehyde ⇌ H+ + NADH + Protocatechuate  (cytosol)
   Genes: QNRV01000001_1_62 or QNRV01000014_1_13 or QNRV01000023_1_28

Subsystem: 4-coumarate degradation (anaerobic)